wMC1 (hongzhonglu/digital_cell_course): Glycerophospholipid metabolism (part 4 of 9)
Organism: Saccharomyces cerevisiae S288C
778 reactions and 41 genes.
The model file names no subsystems; reactions are grouped by the subsystem or pathway that their identifiers have in BiGG, VMH, KEGG or MetaCyc, so a group may be only a fragment of its pathway.

317. MLCL (2-16:1, 3-18:1, 4-16:1):PC (1-16:0, 2-16:1) acyltransferase, mitochondrial membrane (reversible) (No1) (r_2644_REVNo1)
   cardiolipin (1-16:1, 2-16:1, 3-18:1, 4-16:1) [mitochondrial membrane] + 1-acylglycerophosphocholine (16:0) [mitochondrial membrane] + 8.23045e-06 prot_Q06510 [cytoplasm] → monolysocardiolipin (2-16:1, 3-18:1, 4-16:1) [mitochondrial membrane] + phosphatidylcholine (1-16:0, 2-16:1) [mitochondrial membrane]
   Genes: TAZ1 [YPR140W]

318. MLCL (2-16:1, 3-18:1, 4-16:1):PC (1-16:0, 2-16:1) acyltransferase, mitochondrial membrane (No1) (r_2644No1)
   monolysocardiolipin (2-16:1, 3-18:1, 4-16:1) [mitochondrial membrane] + phosphatidylcholine (1-16:0, 2-16:1) [mitochondrial membrane] + 8.23045e-06 prot_Q06510 [cytoplasm] → cardiolipin (1-16:1, 2-16:1, 3-18:1, 4-16:1) [mitochondrial membrane] + 1-acylglycerophosphocholine (16:0) [mitochondrial membrane]
   Genes: TAZ1 [YPR140W]

319. MLCL (2-16:1, 3-18:1, 4-16:1):PC (1-16:1, 2-16:1) acyltransferase, mitochondrial membrane (reversible) (No1) (r_2645_REVNo1)
   cardiolipin (1-16:1, 2-16:1, 3-18:1, 4-16:1) [mitochondrial membrane] + 1-acylglycerophosphocholine (16:1) [mitochondrial membrane] + 8.23045e-06 prot_Q06510 [cytoplasm] → monolysocardiolipin (2-16:1, 3-18:1, 4-16:1) [mitochondrial membrane] + phosphatidylcholine (1-16:1, 2-16:1) [mitochondrial membrane]
   Genes: TAZ1 [YPR140W]

320. MLCL (2-16:1, 3-18:1, 4-16:1):PC (1-16:1, 2-16:1) acyltransferase, mitochondrial membrane (No1) (r_2645No1)
   monolysocardiolipin (2-16:1, 3-18:1, 4-16:1) [mitochondrial membrane] + phosphatidylcholine (1-16:1, 2-16:1) [mitochondrial membrane] + 8.23045e-06 prot_Q06510 [cytoplasm] → cardiolipin (1-16:1, 2-16:1, 3-18:1, 4-16:1) [mitochondrial membrane] + 1-acylglycerophosphocholine (16:1) [mitochondrial membrane]
   Genes: TAZ1 [YPR140W]

321. MLCL (2-16:1, 3-18:1, 4-16:1):PC (1-18:0, 2-16:1) acyltransferase, mitochondrial membrane (reversible) (No1) (r_2646_REVNo1)
   cardiolipin (1-16:1, 2-16:1, 3-18:1, 4-16:1) [mitochondrial membrane] + 1-acylglycerophosphocholine (18:0) [mitochondrial membrane] + 8.23045e-06 prot_Q06510 [cytoplasm] → monolysocardiolipin (2-16:1, 3-18:1, 4-16:1) [mitochondrial membrane] + phosphatidylcholine (1-18:0, 2-16:1) [mitochondrial membrane]
   Genes: TAZ1 [YPR140W]

322. MLCL (2-16:1, 3-18:1, 4-16:1):PC (1-18:0, 2-16:1) acyltransferase, mitochondrial membrane (No1) (r_2646No1)
   monolysocardiolipin (2-16:1, 3-18:1, 4-16:1) [mitochondrial membrane] + phosphatidylcholine (1-18:0, 2-16:1) [mitochondrial membrane] + 8.23045e-06 prot_Q06510 [cytoplasm] → cardiolipin (1-16:1, 2-16:1, 3-18:1, 4-16:1) [mitochondrial membrane] + 1-acylglycerophosphocholine (18:0) [mitochondrial membrane]
   Genes: TAZ1 [YPR140W]

323. MLCL (2-16:1, 3-18:1, 4-16:1):PC (1-18:1, 2-16:1) acyltransferase, mitochondrial membrane (reversible) (No1) (r_2647_REVNo1)
   cardiolipin (1-16:1, 2-16:1, 3-18:1, 4-16:1) [mitochondrial membrane] + 1-acylglycerophosphocholine (18:1) [mitochondrial membrane] + 8.23045e-06 prot_Q06510 [cytoplasm] → monolysocardiolipin (2-16:1, 3-18:1, 4-16:1) [mitochondrial membrane] + phosphatidylcholine (1-18:1, 2-16:1) [mitochondrial membrane]
   Genes: TAZ1 [YPR140W]

324. MLCL (2-16:1, 3-18:1, 4-16:1):PC (1-18:1, 2-16:1) acyltransferase, mitochondrial membrane (No1) (r_2647No1)
   monolysocardiolipin (2-16:1, 3-18:1, 4-16:1) [mitochondrial membrane] + phosphatidylcholine (1-18:1, 2-16:1) [mitochondrial membrane] + 8.23045e-06 prot_Q06510 [cytoplasm] → cardiolipin (1-16:1, 2-16:1, 3-18:1, 4-16:1) [mitochondrial membrane] + 1-acylglycerophosphocholine (18:1) [mitochondrial membrane]
   Genes: TAZ1 [YPR140W]

325. MLCL (1-16:1, 2-16:1, 4-16:1):PC (1-16:0, 2-18:1) acyltransferase, mitochondrial membrane (reversible) (No1) (r_2736_REVNo1)
   cardiolipin (1-16:1, 2-16:1, 3-18:1, 4-16:1) [mitochondrial membrane] + 1-acylglycerophosphocholine (16:0) [mitochondrial membrane] + 8.23045e-06 prot_Q06510 [cytoplasm] → monolysocardiolipin (1-16:1, 2-16:1, 4-16:1) [mitochondrial membrane] + phosphatidylcholine (1-16:0, 2-18:1) [mitochondrial membrane]
   Genes: TAZ1 [YPR140W]

326. MLCL (1-16:1, 2-16:1, 4-16:1):PC (1-16:1, 2-18:1) acyltransferase, mitochondrial membrane (No1) (r_2737No1)
   monolysocardiolipin (1-16:1, 2-16:1, 4-16:1) [mitochondrial membrane] + phosphatidylcholine (1-16:1, 2-18:1) [mitochondrial membrane] + 8.23045e-06 prot_Q06510 [cytoplasm] → cardiolipin (1-16:1, 2-16:1, 3-18:1, 4-16:1) [mitochondrial membrane] + 1-acylglycerophosphocholine (16:1) [mitochondrial membrane]
   Genes: TAZ1 [YPR140W]

327. MLCL (1-16:1, 2-16:1, 4-16:1):PC (1-16:1, 2-18:1) acyltransferase, mitochondrial membrane (reversible) (No1) (r_2737_REVNo1)
   cardiolipin (1-16:1, 2-16:1, 3-18:1, 4-16:1) [mitochondrial membrane] + 1-acylglycerophosphocholine (16:1) [mitochondrial membrane] + 8.23045e-06 prot_Q06510 [cytoplasm] → monolysocardiolipin (1-16:1, 2-16:1, 4-16:1) [mitochondrial membrane] + phosphatidylcholine (1-16:1, 2-18:1) [mitochondrial membrane]
   Genes: TAZ1 [YPR140W]

328. MLCL (1-16:1, 2-16:1, 4-16:1):PC (1-18:0, 2-18:1) acyltransferase, mitochondrial membrane (No1) (r_2738No1)
   monolysocardiolipin (1-16:1, 2-16:1, 4-16:1) [mitochondrial membrane] + phosphatidylcholine (1-18:0, 2-18:1) [mitochondrial membrane] + 8.23045e-06 prot_Q06510 [cytoplasm] → cardiolipin (1-16:1, 2-16:1, 3-18:1, 4-16:1) [mitochondrial membrane] + 1-acylglycerophosphocholine (18:0) [mitochondrial membrane]
   Genes: TAZ1 [YPR140W]

329. MLCL (1-16:1, 2-16:1, 4-16:1):PC (1-18:0, 2-18:1) acyltransferase, mitochondrial membrane (reversible) (No1) (r_2738_REVNo1)
   cardiolipin (1-16:1, 2-16:1, 3-18:1, 4-16:1) [mitochondrial membrane] + 1-acylglycerophosphocholine (18:0) [mitochondrial membrane] + 8.23045e-06 prot_Q06510 [cytoplasm] → monolysocardiolipin (1-16:1, 2-16:1, 4-16:1) [mitochondrial membrane] + phosphatidylcholine (1-18:0, 2-18:1) [mitochondrial membrane]
   Genes: TAZ1 [YPR140W]

330. MLCL (1-16:1, 2-16:1, 4-16:1):PC (1-18:1, 2-18:1) acyltransferase, mitochondrial membrane (No1) (r_2739No1)
   monolysocardiolipin (1-16:1, 2-16:1, 4-16:1) [mitochondrial membrane] + phosphatidylcholine (1-18:1, 2-18:1) [mitochondrial membrane] + 8.23045e-06 prot_Q06510 [cytoplasm] → cardiolipin (1-16:1, 2-16:1, 3-18:1, 4-16:1) [mitochondrial membrane] + 1-acylglycerophosphocholine (18:1) [mitochondrial membrane]
   Genes: TAZ1 [YPR140W]

331. MLCL (1-16:1, 2-16:1, 4-16:1):PC (1-18:1, 2-18:1) acyltransferase, mitochondrial membrane (reversible) (No1) (r_2739_REVNo1)
   cardiolipin (1-16:1, 2-16:1, 3-18:1, 4-16:1) [mitochondrial membrane] + 1-acylglycerophosphocholine (18:1) [mitochondrial membrane] + 8.23045e-06 prot_Q06510 [cytoplasm] → monolysocardiolipin (1-16:1, 2-16:1, 4-16:1) [mitochondrial membrane] + phosphatidylcholine (1-18:1, 2-18:1) [mitochondrial membrane]
   Genes: TAZ1 [YPR140W]

332. MLCL (2-16:1, 3-16:0, 4-16:1):PC (1-18:1, 2-18:1) acyltransferase, mitochondrial membrane (No1) (r_2627No1)
   monolysocardiolipin (2-16:1, 3-16:0, 4-16:1) [mitochondrial membrane] + phosphatidylcholine (1-18:1, 2-18:1) [mitochondrial membrane] + 8.23045e-06 prot_Q06510 [cytoplasm] → cardiolipin (1-18:1, 2-16:1, 3-16:0, 4-16:1) [mitochondrial membrane] + 1-acylglycerophosphocholine (18:1) [mitochondrial membrane]
   Genes: TAZ1 [YPR140W]

333. CL (1-18:1, 2-16:1, 3-16:0, 4-16:1) phospholipase (3-position), mitochondrial membrane (No1) (r_2611No1)
   H2O [mitochondrial membrane] + cardiolipin (1-18:1, 2-16:1, 3-16:0, 4-16:1) [mitochondrial membrane] + 1.72533e-06 prot_P53264 [cytoplasm] → H+ [mitochondrial membrane] + palmitate [mitochondrial membrane] + monolysocardiolipin (1-18:1, 2-16:1, 4-16:1) [mitochondrial membrane]
   Genes: CLD1 [YGR110W]

334. MLCL (1-18:1, 2-16:1, 4-16:1):PC (1-16:0, 2-16:1) acyltransferase, mitochondrial membrane (No1) (r_2764No1)
   monolysocardiolipin (1-18:1, 2-16:1, 4-16:1) [mitochondrial membrane] + phosphatidylcholine (1-16:0, 2-16:1) [mitochondrial membrane] + 8.23045e-06 prot_Q06510 [cytoplasm] → cardiolipin (1-18:1, 2-16:1, 3-16:1, 4-16:1) [mitochondrial membrane] + 1-acylglycerophosphocholine (16:0) [mitochondrial membrane]
   Genes: TAZ1 [YPR140W]

335. MLCL (2-16:1, 3-16:1, 4-16:1):PC (1-16:0, 2-18:1) acyltransferase, mitochondrial membrane (reversible) (No1) (r_2632_REVNo1)
   cardiolipin (1-18:1, 2-16:1, 3-16:1, 4-16:1) [mitochondrial membrane] + 1-acylglycerophosphocholine (16:0) [mitochondrial membrane] + 8.23045e-06 prot_Q06510 [cytoplasm] → monolysocardiolipin (2-16:1, 3-16:1, 4-16:1) [mitochondrial membrane] + phosphatidylcholine (1-16:0, 2-18:1) [mitochondrial membrane]
   Genes: TAZ1 [YPR140W]

336. MLCL (2-16:1, 3-16:1, 4-16:1):PC (1-16:0, 2-18:1) acyltransferase, mitochondrial membrane (No1) (r_2632No1)
   monolysocardiolipin (2-16:1, 3-16:1, 4-16:1) [mitochondrial membrane] + phosphatidylcholine (1-16:0, 2-18:1) [mitochondrial membrane] + 8.23045e-06 prot_Q06510 [cytoplasm] → cardiolipin (1-18:1, 2-16:1, 3-16:1, 4-16:1) [mitochondrial membrane] + 1-acylglycerophosphocholine (16:0) [mitochondrial membrane]
   Genes: TAZ1 [YPR140W]

337. MLCL (2-16:1, 3-16:1, 4-16:1):PC (1-16:1, 2-18:1) acyltransferase, mitochondrial membrane (reversible) (No1) (r_2633_REVNo1)
   cardiolipin (1-18:1, 2-16:1, 3-16:1, 4-16:1) [mitochondrial membrane] + 1-acylglycerophosphocholine (16:1) [mitochondrial membrane] + 8.23045e-06 prot_Q06510 [cytoplasm] → monolysocardiolipin (2-16:1, 3-16:1, 4-16:1) [mitochondrial membrane] + phosphatidylcholine (1-16:1, 2-18:1) [mitochondrial membrane]
   Genes: TAZ1 [YPR140W]

338. MLCL (2-16:1, 3-16:1, 4-16:1):PC (1-16:1, 2-18:1) acyltransferase, mitochondrial membrane (No1) (r_2633No1)
   monolysocardiolipin (2-16:1, 3-16:1, 4-16:1) [mitochondrial membrane] + phosphatidylcholine (1-16:1, 2-18:1) [mitochondrial membrane] + 8.23045e-06 prot_Q06510 [cytoplasm] → cardiolipin (1-18:1, 2-16:1, 3-16:1, 4-16:1) [mitochondrial membrane] + 1-acylglycerophosphocholine (16:1) [mitochondrial membrane]
   Genes: TAZ1 [YPR140W]

339. MLCL (2-16:1, 3-16:1, 4-16:1):PC (1-18:0, 2-18:1) acyltransferase, mitochondrial membrane (reversible) (No1) (r_2634_REVNo1)
   cardiolipin (1-18:1, 2-16:1, 3-16:1, 4-16:1) [mitochondrial membrane] + 1-acylglycerophosphocholine (18:0) [mitochondrial membrane] + 8.23045e-06 prot_Q06510 [cytoplasm] → monolysocardiolipin (2-16:1, 3-16:1, 4-16:1) [mitochondrial membrane] + phosphatidylcholine (1-18:0, 2-18:1) [mitochondrial membrane]
   Genes: TAZ1 [YPR140W]

340. MLCL (2-16:1, 3-16:1, 4-16:1):PC (1-18:0, 2-18:1) acyltransferase, mitochondrial membrane (No1) (r_2634No1)
   monolysocardiolipin (2-16:1, 3-16:1, 4-16:1) [mitochondrial membrane] + phosphatidylcholine (1-18:0, 2-18:1) [mitochondrial membrane] + 8.23045e-06 prot_Q06510 [cytoplasm] → cardiolipin (1-18:1, 2-16:1, 3-16:1, 4-16:1) [mitochondrial membrane] + 1-acylglycerophosphocholine (18:0) [mitochondrial membrane]
   Genes: TAZ1 [YPR140W]

341. MLCL (2-16:1, 3-16:1, 4-16:1):PC (1-18:1, 2-18:1) acyltransferase, mitochondrial membrane (reversible) (No1) (r_2635_REVNo1)
   cardiolipin (1-18:1, 2-16:1, 3-16:1, 4-16:1) [mitochondrial membrane] + 1-acylglycerophosphocholine (18:1) [mitochondrial membrane] + 8.23045e-06 prot_Q06510 [cytoplasm] → monolysocardiolipin (2-16:1, 3-16:1, 4-16:1) [mitochondrial membrane] + phosphatidylcholine (1-18:1, 2-18:1) [mitochondrial membrane]
   Genes: TAZ1 [YPR140W]

342. MLCL (2-16:1, 3-16:1, 4-16:1):PC (1-18:1, 2-18:1) acyltransferase, mitochondrial membrane (No1) (r_2635No1)
   monolysocardiolipin (2-16:1, 3-16:1, 4-16:1) [mitochondrial membrane] + phosphatidylcholine (1-18:1, 2-18:1) [mitochondrial membrane] + 8.23045e-06 prot_Q06510 [cytoplasm] → cardiolipin (1-18:1, 2-16:1, 3-16:1, 4-16:1) [mitochondrial membrane] + 1-acylglycerophosphocholine (18:1) [mitochondrial membrane]
   Genes: TAZ1 [YPR140W]

343. MLCL (1-18:1, 2-16:1, 4-16:1):PC (1-16:0, 2-16:1) acyltransferase, mitochondrial membrane (reversible) (No1) (r_2764_REVNo1)
   cardiolipin (1-18:1, 2-16:1, 3-16:1, 4-16:1) [mitochondrial membrane] + 1-acylglycerophosphocholine (16:0) [mitochondrial membrane] + 8.23045e-06 prot_Q06510 [cytoplasm] → monolysocardiolipin (1-18:1, 2-16:1, 4-16:1) [mitochondrial membrane] + phosphatidylcholine (1-16:0, 2-16:1) [mitochondrial membrane]
   Genes: TAZ1 [YPR140W]

344. MLCL (1-18:1, 2-16:1, 4-16:1):PC (1-16:1, 2-16:1) acyltransferase, mitochondrial membrane (No1) (r_2765No1)
   monolysocardiolipin (1-18:1, 2-16:1, 4-16:1) [mitochondrial membrane] + phosphatidylcholine (1-16:1, 2-16:1) [mitochondrial membrane] + 8.23045e-06 prot_Q06510 [cytoplasm] → cardiolipin (1-18:1, 2-16:1, 3-16:1, 4-16:1) [mitochondrial membrane] + 1-acylglycerophosphocholine (16:1) [mitochondrial membrane]
   Genes: TAZ1 [YPR140W]

345. MLCL (1-18:1, 2-16:1, 4-16:1):PC (1-16:1, 2-16:1) acyltransferase, mitochondrial membrane (reversible) (No1) (r_2765_REVNo1)
   cardiolipin (1-18:1, 2-16:1, 3-16:1, 4-16:1) [mitochondrial membrane] + 1-acylglycerophosphocholine (16:1) [mitochondrial membrane] + 8.23045e-06 prot_Q06510 [cytoplasm] → monolysocardiolipin (1-18:1, 2-16:1, 4-16:1) [mitochondrial membrane] + phosphatidylcholine (1-16:1, 2-16:1) [mitochondrial membrane]
   Genes: TAZ1 [YPR140W]

346. MLCL (1-18:1, 2-16:1, 4-16:1):PC (1-18:0, 2-16:1) acyltransferase, mitochondrial membrane (No1) (r_2766No1)
   monolysocardiolipin (1-18:1, 2-16:1, 4-16:1) [mitochondrial membrane] + phosphatidylcholine (1-18:0, 2-16:1) [mitochondrial membrane] + 8.23045e-06 prot_Q06510 [cytoplasm] → cardiolipin (1-18:1, 2-16:1, 3-16:1, 4-16:1) [mitochondrial membrane] + 1-acylglycerophosphocholine (18:0) [mitochondrial membrane]
   Genes: TAZ1 [YPR140W]

347. MLCL (1-18:1, 2-16:1, 4-16:1):PC (1-18:0, 2-16:1) acyltransferase, mitochondrial membrane (reversible) (No1) (r_2766_REVNo1)
   cardiolipin (1-18:1, 2-16:1, 3-16:1, 4-16:1) [mitochondrial membrane] + 1-acylglycerophosphocholine (18:0) [mitochondrial membrane] + 8.23045e-06 prot_Q06510 [cytoplasm] → monolysocardiolipin (1-18:1, 2-16:1, 4-16:1) [mitochondrial membrane] + phosphatidylcholine (1-18:0, 2-16:1) [mitochondrial membrane]
   Genes: TAZ1 [YPR140W]

348. MLCL (1-18:1, 2-16:1, 4-16:1):PC (1-18:1, 2-16:1) acyltransferase, mitochondrial membrane (No1) (r_2767No1)
   monolysocardiolipin (1-18:1, 2-16:1, 4-16:1) [mitochondrial membrane] + phosphatidylcholine (1-18:1, 2-16:1) [mitochondrial membrane] + 8.23045e-06 prot_Q06510 [cytoplasm] → cardiolipin (1-18:1, 2-16:1, 3-16:1, 4-16:1) [mitochondrial membrane] + 1-acylglycerophosphocholine (18:1) [mitochondrial membrane]
   Genes: TAZ1 [YPR140W]

349. MLCL (1-18:1, 2-16:1, 4-16:1):PC (1-18:1, 2-16:1) acyltransferase, mitochondrial membrane (reversible) (No1) (r_2767_REVNo1)
   cardiolipin (1-18:1, 2-16:1, 3-16:1, 4-16:1) [mitochondrial membrane] + 1-acylglycerophosphocholine (18:1) [mitochondrial membrane] + 8.23045e-06 prot_Q06510 [cytoplasm] → monolysocardiolipin (1-18:1, 2-16:1, 4-16:1) [mitochondrial membrane] + phosphatidylcholine (1-18:1, 2-16:1) [mitochondrial membrane]
   Genes: TAZ1 [YPR140W]

350. MLCL (1-18:1, 2-16:1, 4-16:1):PC (1-16:0, 2-18:1) acyltransferase, mitochondrial membrane (No1) (r_2768No1)
   monolysocardiolipin (1-18:1, 2-16:1, 4-16:1) [mitochondrial membrane] + phosphatidylcholine (1-16:0, 2-18:1) [mitochondrial membrane] + 8.23045e-06 prot_Q06510 [cytoplasm] → cardiolipin (1-18:1, 2-16:1, 3-18:1, 4-16:1) [mitochondrial membrane] + 1-acylglycerophosphocholine (16:0) [mitochondrial membrane]
   Genes: TAZ1 [YPR140W]

351. MLCL (2-16:1, 3-18:1, 4-16:1):PC (1-16:0, 2-18:1) acyltransferase, mitochondrial membrane (reversible) (No1) (r_2648_REVNo1)
   cardiolipin (1-18:1, 2-16:1, 3-18:1, 4-16:1) [mitochondrial membrane] + 1-acylglycerophosphocholine (16:0) [mitochondrial membrane] + 8.23045e-06 prot_Q06510 [cytoplasm] → monolysocardiolipin (2-16:1, 3-18:1, 4-16:1) [mitochondrial membrane] + phosphatidylcholine (1-16:0, 2-18:1) [mitochondrial membrane]
   Genes: TAZ1 [YPR140W]

352. MLCL (2-16:1, 3-18:1, 4-16:1):PC (1-16:0, 2-18:1) acyltransferase, mitochondrial membrane (No1) (r_2648No1)
   monolysocardiolipin (2-16:1, 3-18:1, 4-16:1) [mitochondrial membrane] + phosphatidylcholine (1-16:0, 2-18:1) [mitochondrial membrane] + 8.23045e-06 prot_Q06510 [cytoplasm] → cardiolipin (1-18:1, 2-16:1, 3-18:1, 4-16:1) [mitochondrial membrane] + 1-acylglycerophosphocholine (16:0) [mitochondrial membrane]
   Genes: TAZ1 [YPR140W]

353. MLCL (2-16:1, 3-18:1, 4-16:1):PC (1-16:1, 2-18:1) acyltransferase, mitochondrial membrane (reversible) (No1) (r_2649_REVNo1)
   cardiolipin (1-18:1, 2-16:1, 3-18:1, 4-16:1) [mitochondrial membrane] + 1-acylglycerophosphocholine (16:1) [mitochondrial membrane] + 8.23045e-06 prot_Q06510 [cytoplasm] → monolysocardiolipin (2-16:1, 3-18:1, 4-16:1) [mitochondrial membrane] + phosphatidylcholine (1-16:1, 2-18:1) [mitochondrial membrane]
   Genes: TAZ1 [YPR140W]

354. MLCL (2-16:1, 3-18:1, 4-16:1):PC (1-16:1, 2-18:1) acyltransferase, mitochondrial membrane (No1) (r_2649No1)
   monolysocardiolipin (2-16:1, 3-18:1, 4-16:1) [mitochondrial membrane] + phosphatidylcholine (1-16:1, 2-18:1) [mitochondrial membrane] + 8.23045e-06 prot_Q06510 [cytoplasm] → cardiolipin (1-18:1, 2-16:1, 3-18:1, 4-16:1) [mitochondrial membrane] + 1-acylglycerophosphocholine (16:1) [mitochondrial membrane]
   Genes: TAZ1 [YPR140W]

355. MLCL (2-16:1, 3-18:1, 4-16:1):PC (1-18:0, 2-18:1) acyltransferase, mitochondrial membrane (reversible) (No1) (r_2650_REVNo1)
   cardiolipin (1-18:1, 2-16:1, 3-18:1, 4-16:1) [mitochondrial membrane] + 1-acylglycerophosphocholine (18:0) [mitochondrial membrane] + 8.23045e-06 prot_Q06510 [cytoplasm] → monolysocardiolipin (2-16:1, 3-18:1, 4-16:1) [mitochondrial membrane] + phosphatidylcholine (1-18:0, 2-18:1) [mitochondrial membrane]
   Genes: TAZ1 [YPR140W]

356. MLCL (2-16:1, 3-18:1, 4-16:1):PC (1-18:0, 2-18:1) acyltransferase, mitochondrial membrane (No1) (r_2650No1)
   monolysocardiolipin (2-16:1, 3-18:1, 4-16:1) [mitochondrial membrane] + phosphatidylcholine (1-18:0, 2-18:1) [mitochondrial membrane] + 8.23045e-06 prot_Q06510 [cytoplasm] → cardiolipin (1-18:1, 2-16:1, 3-18:1, 4-16:1) [mitochondrial membrane] + 1-acylglycerophosphocholine (18:0) [mitochondrial membrane]
   Genes: TAZ1 [YPR140W]

357. MLCL (2-16:1, 3-18:1, 4-16:1):PC (1-18:1, 2-18:1) acyltransferase, mitochondrial membrane (reversible) (No1) (r_2651_REVNo1)
   cardiolipin (1-18:1, 2-16:1, 3-18:1, 4-16:1) [mitochondrial membrane] + 1-acylglycerophosphocholine (18:1) [mitochondrial membrane] + 8.23045e-06 prot_Q06510 [cytoplasm] → monolysocardiolipin (2-16:1, 3-18:1, 4-16:1) [mitochondrial membrane] + phosphatidylcholine (1-18:1, 2-18:1) [mitochondrial membrane]
   Genes: TAZ1 [YPR140W]

358. MLCL (2-16:1, 3-18:1, 4-16:1):PC (1-18:1, 2-18:1) acyltransferase, mitochondrial membrane (No1) (r_2651No1)
   monolysocardiolipin (2-16:1, 3-18:1, 4-16:1) [mitochondrial membrane] + phosphatidylcholine (1-18:1, 2-18:1) [mitochondrial membrane] + 8.23045e-06 prot_Q06510 [cytoplasm] → cardiolipin (1-18:1, 2-16:1, 3-18:1, 4-16:1) [mitochondrial membrane] + 1-acylglycerophosphocholine (18:1) [mitochondrial membrane]
   Genes: TAZ1 [YPR140W]

359. MLCL (1-18:1, 2-16:1, 4-16:1):PC (1-16:0, 2-18:1) acyltransferase, mitochondrial membrane (reversible) (No1) (r_2768_REVNo1)
   cardiolipin (1-18:1, 2-16:1, 3-18:1, 4-16:1) [mitochondrial membrane] + 1-acylglycerophosphocholine (16:0) [mitochondrial membrane] + 8.23045e-06 prot_Q06510 [cytoplasm] → monolysocardiolipin (1-18:1, 2-16:1, 4-16:1) [mitochondrial membrane] + phosphatidylcholine (1-16:0, 2-18:1) [mitochondrial membrane]
   Genes: TAZ1 [YPR140W]

360. MLCL (1-18:1, 2-16:1, 4-16:1):PC (1-16:1, 2-18:1) acyltransferase, mitochondrial membrane (No1) (r_2769No1)
   monolysocardiolipin (1-18:1, 2-16:1, 4-16:1) [mitochondrial membrane] + phosphatidylcholine (1-16:1, 2-18:1) [mitochondrial membrane] + 8.23045e-06 prot_Q06510 [cytoplasm] → cardiolipin (1-18:1, 2-16:1, 3-18:1, 4-16:1) [mitochondrial membrane] + 1-acylglycerophosphocholine (16:1) [mitochondrial membrane]
   Genes: TAZ1 [YPR140W]

361. MLCL (1-18:1, 2-16:1, 4-16:1):PC (1-16:1, 2-18:1) acyltransferase, mitochondrial membrane (reversible) (No1) (r_2769_REVNo1)
   cardiolipin (1-18:1, 2-16:1, 3-18:1, 4-16:1) [mitochondrial membrane] + 1-acylglycerophosphocholine (16:1) [mitochondrial membrane] + 8.23045e-06 prot_Q06510 [cytoplasm] → monolysocardiolipin (1-18:1, 2-16:1, 4-16:1) [mitochondrial membrane] + phosphatidylcholine (1-16:1, 2-18:1) [mitochondrial membrane]
   Genes: TAZ1 [YPR140W]

362. MLCL (1-18:1, 2-16:1, 4-16:1):PC (1-18:0, 2-18:1) acyltransferase, mitochondrial membrane (No1) (r_2770No1)
   monolysocardiolipin (1-18:1, 2-16:1, 4-16:1) [mitochondrial membrane] + phosphatidylcholine (1-18:0, 2-18:1) [mitochondrial membrane] + 8.23045e-06 prot_Q06510 [cytoplasm] → cardiolipin (1-18:1, 2-16:1, 3-18:1, 4-16:1) [mitochondrial membrane] + 1-acylglycerophosphocholine (18:0) [mitochondrial membrane]
   Genes: TAZ1 [YPR140W]

363. MLCL (1-18:1, 2-16:1, 4-16:1):PC (1-18:0, 2-18:1) acyltransferase, mitochondrial membrane (reversible) (No1) (r_2770_REVNo1)
   cardiolipin (1-18:1, 2-16:1, 3-18:1, 4-16:1) [mitochondrial membrane] + 1-acylglycerophosphocholine (18:0) [mitochondrial membrane] + 8.23045e-06 prot_Q06510 [cytoplasm] → monolysocardiolipin (1-18:1, 2-16:1, 4-16:1) [mitochondrial membrane] + phosphatidylcholine (1-18:0, 2-18:1) [mitochondrial membrane]
   Genes: TAZ1 [YPR140W]

364. MLCL (1-18:1, 2-16:1, 4-16:1):PC (1-18:1, 2-18:1) acyltransferase, mitochondrial membrane (No1) (r_2771No1)
   monolysocardiolipin (1-18:1, 2-16:1, 4-16:1) [mitochondrial membrane] + phosphatidylcholine (1-18:1, 2-18:1) [mitochondrial membrane] + 8.23045e-06 prot_Q06510 [cytoplasm] → cardiolipin (1-18:1, 2-16:1, 3-18:1, 4-16:1) [mitochondrial membrane] + 1-acylglycerophosphocholine (18:1) [mitochondrial membrane]
   Genes: TAZ1 [YPR140W]

365. MLCL (1-18:1, 2-16:1, 4-16:1):PC (1-18:1, 2-18:1) acyltransferase, mitochondrial membrane (reversible) (No1) (r_2771_REVNo1)
   cardiolipin (1-18:1, 2-16:1, 3-18:1, 4-16:1) [mitochondrial membrane] + 1-acylglycerophosphocholine (18:1) [mitochondrial membrane] + 8.23045e-06 prot_Q06510 [cytoplasm] → monolysocardiolipin (1-18:1, 2-16:1, 4-16:1) [mitochondrial membrane] + phosphatidylcholine (1-18:1, 2-18:1) [mitochondrial membrane]
   Genes: TAZ1 [YPR140W]

366. MLCL (2-16:1, 3-18:0, 4-16:1):PC (1-18:1, 2-18:1) acyltransferase, mitochondrial membrane (No1) (r_2643No1)
   monolysocardiolipin (2-16:1, 3-18:0, 4-16:1) [mitochondrial membrane] + phosphatidylcholine (1-18:1, 2-18:1) [mitochondrial membrane] + 8.23045e-06 prot_Q06510 [cytoplasm] → cardiolipin (1-18:1, 2-16:1, 3-18:0, 4-16:1) [mitochondrial membrane] + 1-acylglycerophosphocholine (18:1) [mitochondrial membrane]
   Genes: TAZ1 [YPR140W]

367. CL (1-18:1, 2-16:1, 3-18:0, 4-16:1) phospholipase (3-position), mitochondrial membrane (No1) (r_2612No1)
   H2O [mitochondrial membrane] + cardiolipin (1-18:1, 2-16:1, 3-18:0, 4-16:1) [mitochondrial membrane] + 1.72533e-06 prot_P53264 [cytoplasm] → H+ [mitochondrial membrane] + stearate [mitochondrial membrane] + monolysocardiolipin (1-18:1, 2-16:1, 4-16:1) [mitochondrial membrane]
   Genes: CLD1 [YGR110W]

368. MLCL (2-16:1, 3-18:0, 4-16:1):PC (1-16:0, 2-18:1) acyltransferase, mitochondrial membrane (reversible) (No1) (r_2640_REVNo1)
   cardiolipin (1-18:1, 2-16:1, 3-18:0, 4-16:1) [mitochondrial membrane] + 1-acylglycerophosphocholine (16:0) [mitochondrial membrane] + 8.23045e-06 prot_Q06510 [cytoplasm] → monolysocardiolipin (2-16:1, 3-18:0, 4-16:1) [mitochondrial membrane] + phosphatidylcholine (1-16:0, 2-18:1) [mitochondrial membrane]
   Genes: TAZ1 [YPR140W]

369. MLCL (2-16:1, 3-18:0, 4-16:1):PC (1-16:0, 2-16:1) acyltransferase, mitochondrial membrane (No1) (r_2636No1)
   monolysocardiolipin (2-16:1, 3-18:0, 4-16:1) [mitochondrial membrane] + phosphatidylcholine (1-16:0, 2-16:1) [mitochondrial membrane] + 8.23045e-06 prot_Q06510 [cytoplasm] → cardiolipin (1-16:1, 2-16:1, 3-18:0, 4-16:1) [mitochondrial membrane] + 1-acylglycerophosphocholine (16:0) [mitochondrial membrane]
   Genes: TAZ1 [YPR140W]

370. CL (1-16:1, 2-16:1, 3-18:0, 4-16:1) phospholipase (3-position), mitochondrial membrane (No1) (r_2606No1)
   H2O [mitochondrial membrane] + cardiolipin (1-16:1, 2-16:1, 3-18:0, 4-16:1) [mitochondrial membrane] + 1.72533e-06 prot_P53264 [cytoplasm] → H+ [mitochondrial membrane] + stearate [mitochondrial membrane] + monolysocardiolipin (1-16:1, 2-16:1, 4-16:1) [mitochondrial membrane]
   Genes: CLD1 [YGR110W]

371. MLCL (2-16:1, 3-18:0, 4-16:1):PC (1-16:0, 2-16:1) acyltransferase, mitochondrial membrane (reversible) (No1) (r_2636_REVNo1)
   cardiolipin (1-16:1, 2-16:1, 3-18:0, 4-16:1) [mitochondrial membrane] + 1-acylglycerophosphocholine (16:0) [mitochondrial membrane] + 8.23045e-06 prot_Q06510 [cytoplasm] → monolysocardiolipin (2-16:1, 3-18:0, 4-16:1) [mitochondrial membrane] + phosphatidylcholine (1-16:0, 2-16:1) [mitochondrial membrane]
   Genes: TAZ1 [YPR140W]

372. MLCL (2-16:1, 3-18:0, 4-16:1):PC (1-16:1, 2-16:1) acyltransferase, mitochondrial membrane (No1) (r_2637No1)
   monolysocardiolipin (2-16:1, 3-18:0, 4-16:1) [mitochondrial membrane] + phosphatidylcholine (1-16:1, 2-16:1) [mitochondrial membrane] + 8.23045e-06 prot_Q06510 [cytoplasm] → cardiolipin (1-16:1, 2-16:1, 3-18:0, 4-16:1) [mitochondrial membrane] + 1-acylglycerophosphocholine (16:1) [mitochondrial membrane]
   Genes: TAZ1 [YPR140W]

373. MLCL (2-16:1, 3-18:0, 4-16:1):PC (1-16:1, 2-16:1) acyltransferase, mitochondrial membrane (reversible) (No1) (r_2637_REVNo1)
   cardiolipin (1-16:1, 2-16:1, 3-18:0, 4-16:1) [mitochondrial membrane] + 1-acylglycerophosphocholine (16:1) [mitochondrial membrane] + 8.23045e-06 prot_Q06510 [cytoplasm] → monolysocardiolipin (2-16:1, 3-18:0, 4-16:1) [mitochondrial membrane] + phosphatidylcholine (1-16:1, 2-16:1) [mitochondrial membrane]
   Genes: TAZ1 [YPR140W]

374. MLCL (2-16:1, 3-18:0, 4-16:1):PC (1-18:0, 2-16:1) acyltransferase, mitochondrial membrane (No1) (r_2638No1)
   monolysocardiolipin (2-16:1, 3-18:0, 4-16:1) [mitochondrial membrane] + phosphatidylcholine (1-18:0, 2-16:1) [mitochondrial membrane] + 8.23045e-06 prot_Q06510 [cytoplasm] → cardiolipin (1-16:1, 2-16:1, 3-18:0, 4-16:1) [mitochondrial membrane] + 1-acylglycerophosphocholine (18:0) [mitochondrial membrane]
   Genes: TAZ1 [YPR140W]

375. MLCL (2-16:1, 3-18:0, 4-16:1):PC (1-18:0, 2-16:1) acyltransferase, mitochondrial membrane (reversible) (No1) (r_2638_REVNo1)
   cardiolipin (1-16:1, 2-16:1, 3-18:0, 4-16:1) [mitochondrial membrane] + 1-acylglycerophosphocholine (18:0) [mitochondrial membrane] + 8.23045e-06 prot_Q06510 [cytoplasm] → monolysocardiolipin (2-16:1, 3-18:0, 4-16:1) [mitochondrial membrane] + phosphatidylcholine (1-18:0, 2-16:1) [mitochondrial membrane]
   Genes: TAZ1 [YPR140W]

376. MLCL (2-16:1, 3-18:0, 4-16:1):PC (1-18:1, 2-16:1) acyltransferase, mitochondrial membrane (No1) (r_2639No1)
   monolysocardiolipin (2-16:1, 3-18:0, 4-16:1) [mitochondrial membrane] + phosphatidylcholine (1-18:1, 2-16:1) [mitochondrial membrane] + 8.23045e-06 prot_Q06510 [cytoplasm] → cardiolipin (1-16:1, 2-16:1, 3-18:0, 4-16:1) [mitochondrial membrane] + 1-acylglycerophosphocholine (18:1) [mitochondrial membrane]
   Genes: TAZ1 [YPR140W]

377. MLCL (2-16:1, 3-18:0, 4-16:1):PC (1-18:1, 2-16:1) acyltransferase, mitochondrial membrane (reversible) (No1) (r_2639_REVNo1)
   cardiolipin (1-16:1, 2-16:1, 3-18:0, 4-16:1) [mitochondrial membrane] + 1-acylglycerophosphocholine (18:1) [mitochondrial membrane] + 8.23045e-06 prot_Q06510 [cytoplasm] → monolysocardiolipin (2-16:1, 3-18:0, 4-16:1) [mitochondrial membrane] + phosphatidylcholine (1-18:1, 2-16:1) [mitochondrial membrane]
   Genes: TAZ1 [YPR140W]

378. MLCL (2-16:1, 3-18:0, 4-16:1):PC (1-16:0, 2-18:1) acyltransferase, mitochondrial membrane (No1) (r_2640No1)
   monolysocardiolipin (2-16:1, 3-18:0, 4-16:1) [mitochondrial membrane] + phosphatidylcholine (1-16:0, 2-18:1) [mitochondrial membrane] + 8.23045e-06 prot_Q06510 [cytoplasm] → cardiolipin (1-18:1, 2-16:1, 3-18:0, 4-16:1) [mitochondrial membrane] + 1-acylglycerophosphocholine (16:0) [mitochondrial membrane]
   Genes: TAZ1 [YPR140W]

379. MLCL (2-16:1, 3-18:0, 4-16:1):PC (1-16:1, 2-18:1) acyltransferase, mitochondrial membrane (reversible) (No1) (r_2641_REVNo1)
   cardiolipin (1-18:1, 2-16:1, 3-18:0, 4-16:1) [mitochondrial membrane] + 1-acylglycerophosphocholine (16:1) [mitochondrial membrane] + 8.23045e-06 prot_Q06510 [cytoplasm] → monolysocardiolipin (2-16:1, 3-18:0, 4-16:1) [mitochondrial membrane] + phosphatidylcholine (1-16:1, 2-18:1) [mitochondrial membrane]
   Genes: TAZ1 [YPR140W]

380. MLCL (2-16:1, 3-18:0, 4-16:1):PC (1-16:1, 2-18:1) acyltransferase, mitochondrial membrane (No1) (r_2641No1)
   monolysocardiolipin (2-16:1, 3-18:0, 4-16:1) [mitochondrial membrane] + phosphatidylcholine (1-16:1, 2-18:1) [mitochondrial membrane] + 8.23045e-06 prot_Q06510 [cytoplasm] → cardiolipin (1-18:1, 2-16:1, 3-18:0, 4-16:1) [mitochondrial membrane] + 1-acylglycerophosphocholine (16:1) [mitochondrial membrane]
   Genes: TAZ1 [YPR140W]

381. MLCL (2-16:1, 3-18:0, 4-16:1):PC (1-18:0, 2-18:1) acyltransferase, mitochondrial membrane (reversible) (No1) (r_2642_REVNo1)
   cardiolipin (1-18:1, 2-16:1, 3-18:0, 4-16:1) [mitochondrial membrane] + 1-acylglycerophosphocholine (18:0) [mitochondrial membrane] + 8.23045e-06 prot_Q06510 [cytoplasm] → monolysocardiolipin (2-16:1, 3-18:0, 4-16:1) [mitochondrial membrane] + phosphatidylcholine (1-18:0, 2-18:1) [mitochondrial membrane]
   Genes: TAZ1 [YPR140W]

382. MLCL (2-16:1, 3-18:0, 4-16:1):PC (1-18:0, 2-18:1) acyltransferase, mitochondrial membrane (No1) (r_2642No1)
   monolysocardiolipin (2-16:1, 3-18:0, 4-16:1) [mitochondrial membrane] + phosphatidylcholine (1-18:0, 2-18:1) [mitochondrial membrane] + 8.23045e-06 prot_Q06510 [cytoplasm] → cardiolipin (1-18:1, 2-16:1, 3-18:0, 4-16:1) [mitochondrial membrane] + 1-acylglycerophosphocholine (18:0) [mitochondrial membrane]
   Genes: TAZ1 [YPR140W]

383. MLCL (2-16:1, 3-18:0, 4-16:1):PC (1-18:1, 2-18:1) acyltransferase, mitochondrial membrane (reversible) (No1) (r_2643_REVNo1)
   cardiolipin (1-18:1, 2-16:1, 3-18:0, 4-16:1) [mitochondrial membrane] + 1-acylglycerophosphocholine (18:1) [mitochondrial membrane] + 8.23045e-06 prot_Q06510 [cytoplasm] → monolysocardiolipin (2-16:1, 3-18:0, 4-16:1) [mitochondrial membrane] + phosphatidylcholine (1-18:1, 2-18:1) [mitochondrial membrane]
   Genes: TAZ1 [YPR140W]

384. MLCL (2-16:1, 3-16:0, 4-18:1):PC (1-18:1, 2-18:1) acyltransferase, mitochondrial membrane (No1) (r_2659No1)
   monolysocardiolipin (2-16:1, 3-16:0, 4-18:1) [mitochondrial membrane] + phosphatidylcholine (1-18:1, 2-18:1) [mitochondrial membrane] + 8.23045e-06 prot_Q06510 [cytoplasm] → cardiolipin (1-18:1, 2-16:1, 3-16:0, 4-18:1) [mitochondrial membrane] + 1-acylglycerophosphocholine (18:1) [mitochondrial membrane]
   Genes: TAZ1 [YPR140W]

385. CL (1-18:1, 2-16:1, 3-16:0, 4-18:1) phospholipase (3-position), mitochondrial membrane (No1) (r_2613No1)
   H2O [mitochondrial membrane] + cardiolipin (1-18:1, 2-16:1, 3-16:0, 4-18:1) [mitochondrial membrane] + 1.72533e-06 prot_P53264 [cytoplasm] → H+ [mitochondrial membrane] + palmitate [mitochondrial membrane] + monolysocardiolipin (1-18:1, 2-16:1, 4-18:1) [mitochondrial membrane]
   Genes: CLD1 [YGR110W]

386. MLCL (1-18:1, 2-16:1, 4-18:1):PC (1-16:0, 2-16:1) acyltransferase, mitochondrial membrane (No1) (r_2772No1)
   monolysocardiolipin (1-18:1, 2-16:1, 4-18:1) [mitochondrial membrane] + phosphatidylcholine (1-16:0, 2-16:1) [mitochondrial membrane] + 8.23045e-06 prot_Q06510 [cytoplasm] → cardiolipin (1-18:1, 2-16:1, 3-16:1, 4-18:1) [mitochondrial membrane] + 1-acylglycerophosphocholine (16:0) [mitochondrial membrane]
   Genes: TAZ1 [YPR140W]

387. MLCL (2-16:1, 3-16:1, 4-18:1):PC (1-16:0, 2-18:1) acyltransferase, mitochondrial membrane (reversible) (No1) (r_2664_REVNo1)
   cardiolipin (1-18:1, 2-16:1, 3-16:1, 4-18:1) [mitochondrial membrane] + 1-acylglycerophosphocholine (16:0) [mitochondrial membrane] + 8.23045e-06 prot_Q06510 [cytoplasm] → monolysocardiolipin (2-16:1, 3-16:1, 4-18:1) [mitochondrial membrane] + phosphatidylcholine (1-16:0, 2-18:1) [mitochondrial membrane]
   Genes: TAZ1 [YPR140W]

388. MLCL (2-16:1, 3-16:1, 4-18:1):PC (1-16:0, 2-16:1) acyltransferase, mitochondrial membrane (No1) (r_2660No1)
   monolysocardiolipin (2-16:1, 3-16:1, 4-18:1) [mitochondrial membrane] + phosphatidylcholine (1-16:0, 2-16:1) [mitochondrial membrane] + 8.23045e-06 prot_Q06510 [cytoplasm] → cardiolipin (1-16:1, 2-16:1, 3-16:1, 4-18:1) [mitochondrial membrane] + 1-acylglycerophosphocholine (16:0) [mitochondrial membrane]
   Genes: TAZ1 [YPR140W]

389. MLCL (2-16:1, 3-16:1, 4-18:1):PC (1-16:0, 2-16:1) acyltransferase, mitochondrial membrane (reversible) (No1) (r_2660_REVNo1)
   cardiolipin (1-16:1, 2-16:1, 3-16:1, 4-18:1) [mitochondrial membrane] + 1-acylglycerophosphocholine (16:0) [mitochondrial membrane] + 8.23045e-06 prot_Q06510 [cytoplasm] → monolysocardiolipin (2-16:1, 3-16:1, 4-18:1) [mitochondrial membrane] + phosphatidylcholine (1-16:0, 2-16:1) [mitochondrial membrane]
   Genes: TAZ1 [YPR140W]

390. MLCL (2-16:1, 3-16:1, 4-18:1):PC (1-16:1, 2-16:1) acyltransferase, mitochondrial membrane (No1) (r_2661No1)
   monolysocardiolipin (2-16:1, 3-16:1, 4-18:1) [mitochondrial membrane] + phosphatidylcholine (1-16:1, 2-16:1) [mitochondrial membrane] + 8.23045e-06 prot_Q06510 [cytoplasm] → cardiolipin (1-16:1, 2-16:1, 3-16:1, 4-18:1) [mitochondrial membrane] + 1-acylglycerophosphocholine (16:1) [mitochondrial membrane]
   Genes: TAZ1 [YPR140W]

391. MLCL (2-16:1, 3-16:1, 4-18:1):PC (1-16:1, 2-16:1) acyltransferase, mitochondrial membrane (reversible) (No1) (r_2661_REVNo1)
   cardiolipin (1-16:1, 2-16:1, 3-16:1, 4-18:1) [mitochondrial membrane] + 1-acylglycerophosphocholine (16:1) [mitochondrial membrane] + 8.23045e-06 prot_Q06510 [cytoplasm] → monolysocardiolipin (2-16:1, 3-16:1, 4-18:1) [mitochondrial membrane] + phosphatidylcholine (1-16:1, 2-16:1) [mitochondrial membrane]
   Genes: TAZ1 [YPR140W]

392. MLCL (2-16:1, 3-16:1, 4-18:1):PC (1-18:0, 2-16:1) acyltransferase, mitochondrial membrane (No1) (r_2662No1)
   monolysocardiolipin (2-16:1, 3-16:1, 4-18:1) [mitochondrial membrane] + phosphatidylcholine (1-18:0, 2-16:1) [mitochondrial membrane] + 8.23045e-06 prot_Q06510 [cytoplasm] → cardiolipin (1-16:1, 2-16:1, 3-16:1, 4-18:1) [mitochondrial membrane] + 1-acylglycerophosphocholine (18:0) [mitochondrial membrane]
   Genes: TAZ1 [YPR140W]